Pyrimidine catabolism in Homo sapiens
Subsystem of recon2 (ImNotaGit/MTA), a genome-scale metabolic model of Homo sapiens. It holds 35 reactions and 41 genes.

1. Cytosine deaminase, EC 3.5.4.1
   Water + proton + cytosine => Ammonium + uracil  (cytosol)
   Note: JLR. Part of a famous suicide gene combination with 5-fluorocytosine

2. dihydrouracil dehydrogenase (NADP), EC 1.3.1.2
   Nicotinamide adenine dinucleotide phosphate + 5,6-dihydrouracil <=> proton + Nicotinamide adenine dinucleotide phosphate - reduced + uracil  (cytosol)
   Genes: DPYD
   Evidence: PMID 1512248, 8221682
   Note: _01-26-05 IT based on Lu et al., JBC,1992,24,17102-17109

3. pyrimidine-nucleoside phosphorylase (uracil), EC 2.4.2.2
   hydrogenphosphate + Uridine <=> uracil + alpha-D-Ribose 1-phosphate  (cytosol)
   Genes: (UPP1) or (UPP2) or (UPP1)
   Evidence: PMID 11278417, 12084455, 12849978, 7488099
   Note: JLR- added reversible form of PYNP2

4. D-3-Amino-isobutanoate:pyruvate aminotransferase, mitochondrial, EC 2.6.1.40
   pyruvate + D-3-Amino-isobutanoate <=> 2-methyl-3-oxopropanoate + L-alanine  (mitochondrion)
   Evidence: PMID 5773299

5. (R)-3-Amino-2-methylpropanoate:2-oxoglutarate aminotransferase EC:2.6.1.22
   2-Oxoglutarate + D-3-Amino-isobutanoate <=> 2-methyl-3-oxopropanoate + L-glutamate(1-)  (mitochondrion)
   Evidence: PMID 5773299

6. dihydropyrimidinase (5,6-dihydrouracil), EC 3.5.2.2
   Water + 5,6-dihydrouracil => proton + N-carbamoyl-beta-alaninate  (cytosol)
   Genes: (DPYS) or (DPYSL3) or (DPYSL2)
   Evidence: PMID 8973361

7. b-ureidopropionase, EC 3.5.1.6
   Water + 2 proton + N-carbamoyl-beta-alaninate => Ammonium + carbon dioxide + beta-alanine  (cytosol)
   Genes: UPB1
   Evidence: PMID 10542323, 12450676

8. 5'-nucleotidase (UMP), EC 3.1.3.5
   Water + UMP => hydrogenphosphate + Uridine  (cytosol)
   Genes: NT5C3A
   Evidence: PMID 11795870
   Note: Wide specificity for 5'-nucleotides Also see EC 3.1.3.31

9. 5'-nucleotidase (UMP), lysosome, EC 3.1.3.5
   Water + UMP => hydrogenphosphate + Uridine  (lysosome)
   Genes: ACP2
   Note: Wide specificity for 5'-nucleotides Also see EC 3.1.3.31 IT

10. 5'-nucleotidase (dCMP), lysosomal, EC 3.1.3.5
   Water + dCMP => hydrogenphosphate + Deoxycytidine  (lysosome)
   Genes: ACP2
   Note: Wide specificity for 5'-nucleotides Also see EC 3.1.3.31 IT

11. 5'-nucleotidase (CMP), EC 3.1.3.5
   Water + CMP => hydrogenphosphate + Cytidine  (cytosol)
   Genes: NT5C3A
   Evidence: PMID 11795870
   Note: Wide specificity for 5'-nucleotides Also see EC 3.1.3.31

12. cytidine deaminase, EC 3.5.4.5
   Water + proton + Cytidine => Ammonium + Uridine  (cytosol)
   Genes: (CDA) or (AICDA)
   Evidence: PMID 14744791, 15087440, 7923172, 8001985, 8422236

13. 5'-nucleotidase (CMP), lysosome, EC 3.1.3.5
   Water + CMP => hydrogenphosphate + Cytidine  (lysosome)
   Genes: ACP2
   Note: Wide specificity for 5'-nucleotides Also see EC 3.1.3.31 IT

14. 5'-nucleotidase (dTMP), EC 3.1.3.5
   Water + dTMP => hydrogenphosphate + Thymidine  (cytosol)
   Genes: NT5C
   Evidence: PMID 4291247
   Note: Wide specificity for 5'-nucleotides Also see EC 3.1.3.31. Not clear whether it is cytosolic but enzymes in this metabolism often are

15. thymidine phosphorylase, EC 2.4.2.4
   hydrogenphosphate + Thymidine <=> 2-Deoxy-D-ribose 1-phosphate + Thymine  (cytosol)
   Genes: TYMP
   Evidence: PMID 7028324, 718961, 9693094

16. 2-deoxy-D-ribose 1-phosphate phosphorylase, EC 3.1.3.10
   Water + 2-Deoxy-D-ribose 1-phosphate => hydrogenphosphate + 2-deoxy-D-ribose  (cytosol)
   Evidence: PMID 9693094

17. dihydrothymin dehydrogenase (NADP), EC 1.3.1.2
   Nicotinamide adenine dinucleotide phosphate + 5,6-dihydrothymine <=> proton + Nicotinamide adenine dinucleotide phosphate - reduced + Thymine  (cytosol)
   Genes: DPYD
   Evidence: PMID 1512248, 8221682
   Note: _01-26-05 IT based on Lu et al., JBC,1992,24,17102-17109

18. 5,6-Dihydrothymine:NAD+ oxidoreductase Pyrimidine metabolism EC:1.3.1.1
   proton + Nicotinamide adenine dinucleotide - reduced + Thymine => Nicotinamide adenine dinucleotide + 5,6-dihydrothymine  (cytosol)
   Genes: SLC25A1
   Evidence: PMID 1260500, 8615641

19. dihydropyrimidinase (dihydrothymine), EC 3.5.2.2
   Water + 5,6-dihydrothymine => proton + 3-Ureidoisobutyrate  (cytosol)
   Note: Also acts on dihydrothymine and hydantoin. Found not specific evidence in PubMed, but Dihydropyrimidinase is supposed to be in cytosol and catalyze this reaction. Old information

20. beta-ureidopropionase (D-3-amino-isobutanoate forming), EC 3.5.1.6
   Water + 2 proton + 3-Ureidoisobutyrate => Ammonium + carbon dioxide + D-3-Amino-isobutanoate  (cytosol)
   Genes: UPB1
   Evidence: PMID 11508704, 5773299

21. 5'-nucleotidase (dTMP), lysosomal, EC 3.1.3.5
   Water + dTMP => hydrogenphosphate + Thymidine  (lysosome)
   Genes: ACP2
   Note: Wide specificity for 5'-nucleotides Also see EC 3.1.3.31 IT

22. CTP diphosphohydrolase Pyrimidine metabolism EC:3.6.1.5
   Water + CTP <=> proton + hydrogenphosphate + CDP  (extracellular space)
   Genes: (ATG9B) or (D29675.1) or (NOS1) or (NOS2 [NOS2A.1]) or (NOS3)
   Evidence: PMID 15652174, 16752921, 17095758

23. CDP diphosphohydrolase Pyrimidine metabolism EC:3.6.1.5
   Water + CDP <=> proton + hydrogenphosphate + CMP  (extracellular space)
   Genes: (AI222095.1) or (AI697028.1) or (D87002.1) or (GGT1) or (GGT2P) or (GGT5) or (GGT7) or (GGTLC3) or (NM_013421.1)
   Evidence: PMID 15652174, 16752921, 17095758

24. Uridine triphosphate pyrophosphohydrolase Pyrimidine metabolism EC:3.6.1.19
   Water + UTP => proton + UMP + Diphosphate  (extracellular space)
   Evidence: PMID 15652174, 16752921, 17095758

25. 5,6-Dihydrouracil:NAD+ oxidoreductase Pyrimidine metabolism EC:1.3.1.1
   Nicotinamide adenine dinucleotide + 5,6-dihydrouracil => proton + Nicotinamide adenine dinucleotide - reduced + uracil  (cytosol)
   Genes: (AI640625.1) or (UPB1)
   Evidence: PMID 1260500

26. 5,6-Dihydrothymine:NAD+ oxidoreductase Pyrimidine metabolism EC:1.3.1.1
   proton + Nicotinamide adenine dinucleotide - reduced + Thymine => Nicotinamide adenine dinucleotide + 5,6-dihydrothymine  (mitochondrion)
   Genes: SLC25A1
   Evidence: PMID 1260500, 8615641

27. 2-Deoxyguanosine 5-triphosphate pyrophosphohydrolase Purine metabolism EC:3.6.1.19
   Water + dGTP <=> proton + dGMP + Diphosphate  (extracellular space)
   Evidence: PMID 15652174, 16752921, 17095758

28. dTTP nucleotidohydrolase Pyrimidine metabolism EC:3.6.1.39
   Water + dTTP <=> proton + hydrogenphosphate + dTDP  (extracellular space)
   Genes: (OGDH) or (OGDHL)
   Evidence: PMID 1320895, 6097526, 6297538

29. dTDP diphosphohydrolase Pyrimidine metabolism EC:3.6.1.5
   Water + dTDP <=> proton + hydrogenphosphate + dTMP  (extracellular space)
   Evidence: PMID 15652174, 16752921, 17095758

30. dUTP diphosphatase, EC 3.6.1.-, 3.6.1.23, 3.6.1.9
   Water + dUTP => proton + Diphosphate + dUMP  (cytosol)

31. dCMP deaminase, EC 3.5.4.12
   Water + proton + dCMP <=> Ammonium + dUMP  (cytosol)
   Genes: DCTD
   Evidence: PMID 7642519, 7685356

32. 5'-nucleotidase (dUMP), EC 3.1.3.5
   Water + dUMP => hydrogenphosphate + Deoxyuridine  (cytosol)
   Genes: NT5C
   Evidence: PMID 10899995
   Note: Wide specificity for 5'-nucleotides Also see EC 3.1.3.31

33. deoxycytidine deaminase, EC 3.5.4.14
   Water + proton + Deoxycytidine => Ammonium + Deoxyuridine  (cytosol)
   Genes: (CDA) or (AICDA)
   Evidence: PMID 14744791, 15087440, 7923172, 8001985, 8422236

34. 5'-nucleotidase (dCMP), EC 3.1.3.5
   Water + dCMP => hydrogenphosphate + Deoxycytidine  (cytosol)
   Genes: (NT5C1B) or (NT5C) or (NT5C1B)
   Evidence: PMID 11133996
   Note: Wide specificity for 5'-nucleotides Also see EC 3.1.3.31

35. ATP:deoxycitidine 5-phosphotransferase Pyrimidine metabolism EC:2.7.1.74
   ATP + Deoxycytidine => ADP + proton + dCMP  (cytosol)
   Genes: (AI653169.1) or (AK1) or (AK2) or (AK4) or (AK4P1) or (AK5) or (AK7) or (AW277253.1)
   Evidence: PMID 12036920, 1657002, 213049, 8399394, 9342341, 9593124